One subsystem of The Consensus Genome-Scale Metabolic Model of Yeast (hongzhonglu/digital_cell_course), a genome-scale metabolic model of Saccharomyces cerevisiae S288C: 11 reactions and 6 genes.

- 5'-phosphoribosyl-5-aminoimidazole → 4-amino-5-hydroxymethyl-2-methylpyrimidine + glycolaldehyde + H+ + phosphate in the cytoplasm. 4-amino-5-hydroxymethyl-2-methylpyrimidine synthetase, encoded by THI5. MetaNetX MNXR95632. model.S(601,2491) curated (PR #222)
- 4-amino-5-hydroxymethyl-2-methylpyrimidine + ATP → 4-amino-2-methyl-5-phosphomethylpyrimidine + ADP + H+ in the cytoplasm. hydroxymethylpyrimidine kinase (ATP) (EC 2.7.1.49, 2.7.4.7), encoded by THI20 or THI21 or THI22. KEGG R03471; MetaNetX MNXR100664.
- 4-amino-2-methyl-5-phosphomethylpyrimidine + ATP → 4-amino-2-methyl-5-diphosphomethylpyrimidine + ADP in the cytoplasm. phosphomethylpyrimidine kinase (EC 2.7.1.49, 2.7.4.7), encoded by THI20 or THI21 or THI22. PMID 10383756. KEGG R04509; MetaNetX MNXR103045.
- 4-amino-2-methyl-5-diphosphomethylpyrimidine + 4-methyl-5-(2-phosphonooxyethyl)thiazole + H+ → diphosphate + TMP in the cytoplasm. thiamine-phosphate diphosphorylase (EC 2.5.1.3, 2.7.1.50), encoded by THI6. KEGG R03223; MetaNetX MNXR104908.
- ATP + TMP → ADP + TDP in the cytoplasm. thiamine-phosphate kinase, no gene assigned. KEGG R00617; MetaNetX MNXR104907.
- 4-amino-2-methyl-5-diphosphomethylpyrimidine + 2 H+ + 2-(2-carboxy-4-methylthiazol-5-yl)ethyl phosphate ⇌ CO2 + diphosphate + TMP in the cytoplasm. thiamine phosphate synthase (EC 2.5.1.3), encoded by THI6. Rhea 47848; KEGG R10712; MetaNetX MNXR114031. New rxns from databases curation (PR #304)
- H2O + thiamine → 4-amino-5-hydroxymethyl-2-methylpyrimidine + 5-(2-hydroxyethyl)-4-methylthiazole + H+ in the cytoplasm. thiaminase, no gene assigned. KEGG R02133; MetaNetX MNXR104901.
- 5-(2-hydroxyethyl)-4-methylthiazole + ATP → 4-methyl-5-(2-phosphonooxyethyl)thiazole + ADP + H+ in the cytoplasm. hydroxyethylthiazole kinase (EC 2.5.1.3, 2.7.1.50), encoded by THI6. KEGG R04448; MetaNetX MNXR100611.
- H+ + L-cysteine + L-glycine + O-acetyl-L-homoserine + ribose-5-phosphate → 4-methyl-5-(2-phosphonooxyethyl)thiazole + acetate + ammonium + CO2 + gamma-aminobutyrate + 3 H2O + pyruvate in the cytoplasm. thiazole phosphate synthesis (ribose 5-phosphate), no gene assigned. MetaNetX MNXR104860.
- D-xylulose 5-phosphate + H+ + L-cysteine + L-glycine + O-acetyl-L-homoserine → 4-methyl-5-(2-phosphonooxyethyl)thiazole + acetate + ammonium + CO2 + gamma-aminobutyrate + 3 H2O + pyruvate in the cytoplasm. thiazole phosphate synthesis (xylulose 5-phosphate), no gene assigned. MetaNetX MNXR104859.
- (sulfur carrier)-H + L-cysteine ⇌ L-alanine + (sulfur carrier)-SH in the mitochondrion. L-cysteine:sulfur-acceptor sulfurtransferase (EC 2.8.1.7), encoded by NFS1. KEGG R11528; MetaNetX MNXR114822. added after new annotation (PR #142)

Subsystem: Thiamine metabolism